One subsystem of ModelinRefCondition_dhap (SystemsBioinformatics/cbmpy), a genome-scale metabolic model of an organism or community that the file does not name: 6 reactions.
The model file names no subsystems; reactions are grouped by the subsystem or pathway that their identifiers have in BiGG, VMH, KEGG or MetaCyc, so a group may be only a fragment of its pathway.

1. adenylyl-sulfate kinase, EC 2.7.1.25
   ATP + Adenosine 5'-phosphosulfate → ADP + H+ + 3'-Phosphoadenylyl sulfate  (cytosol)

2. phosphoadenylyl-sulfate reductase (thioredoxin), EC 1.8.4.8
   3'-Phosphoadenylyl sulfate + Reduced thioredoxin → 2 H+ + Adenosine 3',5'-bisphosphate + Sulfite + Oxidized thioredoxin  (cytosol)

3. 3',5'-bisphosphate nucleotidase, EC 3.1.3.7, 3.1.3.97
   H2O + Adenosine 3',5'-bisphosphate → Phosphate + AMP  (cytosol)

4. Alanyl aminopeptidase (cys-gly), EC 3.4.11.1, 3.4.11.2, 3.4.11.23
   Cys-Gly + H2O → Glycine + L-Cysteine  (cytosol)

5. cysteine transaminase, EC 2.6.1.1, 2.6.1.3
   2-Oxoglutarate + L-Cysteine ⇌ L-Glutamate + Mercaptopyruvate  (cytosol)

6. cysteine synthase, EC 2.5.1.47, 2.5.1.65
   O-Acetyl-L-serine + Hydrogen sulfide → H+ + Acetate + L-Cysteine  (cytosol)

Subsystem: Cysteine Metabolism